Skeletal Muscle ['T3(81416)'] (ACabbia/tissueModels-distance): Fatty acid elongation
Organism: an organism or community that the file does not name
11 reactions and 7 genes.
The model file names no subsystems; reactions are grouped by the subsystem or pathway that their identifiers have in BiGG, VMH, KEGG or MetaCyc, so a group may be only a fragment of its pathway.

1. fatty acyl-CoA desaturase (n-C18:1CoA -> n-C18:2CoA)
   H+ + NADH(2-) + dioxygen + oleoyl-CoA(4-) → 2 H2O + linoelaidyl coenzyme A + NAD(1-)  (cytoplasm)
   Genes: HGNC:3575

2. fatty-acyl-CoA elongation (n-C20:4CoA)
   arachidonoyl-CoA(4-) + 5 H+ + malonyl-CoA(5-) + 4 NADPH(4-) + dioxygen → (7Z,10Z,13Z,16Z)-docosatetraenoyl-CoA(4-) + CO2 + coenzyme A(4-) + 3 H2O + 4 NADP(3-)  (cytoplasm)
   Genes: HGNC:14415 or HGNC:14416 or HGNC:15829 or HGNC:21308

3. fatty acyl-CoA synthase (n-C8:0CoA), lumped reaction, EC 2.3.1.86
   acetyl-CoA(4-) + 9 H+ + 3 malonyl-CoA(5-) + 6 NADPH(4-) → 3 CO2 + 3 coenzyme A(4-) + 3 H2O + 6 NADP(3-) + octanoyl-CoA(4-)  (cytoplasm)
   Genes: HGNC:3594

4. fatty acyl-CoA synthase (n-C10:0CoA), EC 2.3.1.86
   3 H+ + malonyl-CoA(5-) + 2 NADPH(4-) + octanoyl-CoA(4-) → CO2 + coenzyme A(4-) + decanoyl-CoA(4-) + H2O + 2 NADP(3-)  (cytoplasm)
   Genes: (HGNC:14416 and HGNC:15829 and HGNC:21308 and HGNC:3594) or HGNC:3594

5. fatty-acyl-CoA synthase (n-C12:0CoA), EC 2.3.1.86
   decanoyl-CoA(4-) + 3 H+ + malonyl-CoA(5-) + 2 NADPH(4-) → CO2 + coenzyme A(4-) + lauroyl-CoA(4-) + H2O + 2 NADP(3-)  (cytoplasm)
   Genes: (HGNC:14416 and HGNC:15829 and HGNC:21308 and HGNC:3594) or HGNC:3594

6. fatty-acyl-CoA synthase (n-C14:0CoA), EC 2.3.1.86
   lauroyl-CoA(4-) + 3 H+ + malonyl-CoA(5-) + 2 NADPH(4-) → CO2 + coenzyme A(4-) + H2O + 2 NADP(3-) + myristoyl-CoA(4-)  (cytoplasm)
   Genes: (HGNC:14416 and HGNC:15829 and HGNC:21308 and HGNC:3594) or HGNC:3594

7. fatty-acyl-CoA synthase (n-C16:0CoA), EC 2.3.1.86
   3 H+ + malonyl-CoA(5-) + 2 NADPH(4-) + myristoyl-CoA(4-) → CO2 + coenzyme A(4-) + H2O + 2 NADP(3-) + palmitoyl-CoA(4-)  (cytoplasm)
   Genes: (HGNC:14416 and HGNC:15829 and HGNC:21308 and HGNC:3594) or HGNC:3594

8. palmitoyl-CoA desaturase (n-C16:0CoA -> n-C16:1CoA)
   H+ + NADH(2-) + dioxygen + palmitoyl-CoA(4-) → 2 H2O + (E)-hexadec-2-enoyl-CoA(4-) + NAD(1-)  (cytoplasm)
   Genes: HGNC:10571

9. fatty-acyl-CoA synthase (n-C18:0CoA), EC 2.3.1.86
   3 H+ + malonyl-CoA(5-) + 2 NADPH(4-) + palmitoyl-CoA(4-) → CO2 + coenzyme A(4-) + H2O + 2 NADP(3-) + stearoyl-CoA(4-)  (cytoplasm)
   Genes: (HGNC:14416 and HGNC:15829 and HGNC:21308 and HGNC:3594) or HGNC:3594

10. stearoyl-CoA desaturase (n-C18:0CoA -> n-C18:1CoA)
   H+ + NADH(2-) + dioxygen + stearoyl-CoA(4-) → 2 H2O + NAD(1-) + (11E)-octadecenoyl-CoA(4-)  (cytoplasm)
   Genes: HGNC:10571

11. stearoyl-CoA desaturase (n-C18:0CoA -> n-C18:1CoA)
   H+ + NADH(2-) + dioxygen + stearoyl-CoA(4-) → 2 H2O + NAD(1-) + trans-2-octadecenoyl-CoA  (cytoplasm)
   Genes: HGNC:10571

Genes: HGNC:10571, HGNC:3575, HGNC:14415, HGNC:14416, HGNC:15829, HGNC:21308, HGNC:3594